Glycolysis / Gluconeogenesis in Lactobacillus amylolyticus
Subsystem of Lactobacillus amylolyticus strain L6 (Tjmoutinho/Lactobacillus), a genome-scale metabolic model of Lactobacillus amylolyticus. It holds 17 reactions and 20 genes.
The model file names no subsystems; reactions are grouped by the subsystem or pathway that their identifiers have in BiGG, VMH, KEGG or MetaCyc, so a group may be only a fragment of its pathway.

- ATP + Oxaloacetate → ADP + CO2 + Phosphoenolpyruvate in the cytosol. ATP:oxaloacetate carboxy-lyase (transphosphorylating;phosphoenolpyruvate-forming) (EC 4.1.1.49), encoded by 83683_._3_._peg_._1147.
- Oxaloacetate + ITP ⇌ CO2 + Phosphoenolpyruvate + IDP in the cytosol. ITP:oxaloacetate carboxy-lyase (adding ITP; phosphoenolpyruvate-forming) (EC 4.1.1.32), encoded by 83683_._3_._peg_._759.
- ATP + Pyruvate ⇌ ADP + Phosphoenolpyruvate + H+ in the cytosol. ATP:pyruvate 2-O-phosphotransferase (EC 2.7.1.40), encoded by 83683_._3_._peg_._741.
- 2-Phospho-D-glycerate ⇌ H2O + Phosphoenolpyruvate in the cytosol. 2-phospho-D-glycerate hydro-lyase (phosphoenolpyruvate-forming) (EC 4.2.1.11), encoded by 83683_._3_._peg_._1443 or 83683_._3_._peg_._601.
- H2O + Salicin-6P → beta-D-Glucose 6-phosphate + Saligenin in the cytosol. Salicin 6-phosphate glucohydrolase (EC 3.2.1.86), encoded by (83683_._3_._peg_._1243 or 83683_._3_._peg_._763) or (83683_._3_._peg_._1243 or 83683_._3_._peg_._763).
- beta-D-Glucose 6-phosphate ⇌ D-fructose-6-phosphate in the cytosol. beta-D-Glucose 6-phosphate ketol-isomerase (EC 5.3.1.9), encoded by 83683_._3_._peg_._860.
- D-glucose-6-phosphate ⇌ beta-D-Glucose 6-phosphate in the cytosol. alpha-D-Glucose 6-phosphate ketol-isomerase (EC 5.1.3.15, 5.3.1.9), encoded by 83683_._3_._peg_._860.
- NAD + Phosphate + Glyceraldehyde3-phosphate ⇌ NADH + H+ + 1,3-Bisphospho-D-glycerate in the cytosol. D-Glyceraldehyde-3-phosphate:NAD+ oxidoreductase(phosphorylating) (EC 1.2.1.12, 1.2.1.59), encoded by 83683_._3_._peg_._922.
- ATP + 3-Phosphoglycerate ⇌ ADP + 1,3-Bisphospho-D-glycerate in the cytosol. ATP:3-phospho-D-glycerate 1-phosphotransferase (EC 2.7.2.3), encoded by 83683_._3_._peg_._921.
- Oxaloacetate + GTP → CO2 + GDP + Phosphoenolpyruvate in the cytosol. GTP:oxaloacetate carboxy-lyase (adding GTP;phosphoenolpyruvate-forming) (EC 4.1.1.32), encoded by 83683_._3_._peg_._759.
- NAD + L-Lactate ⇌ NADH + Pyruvate + H+ in the cytosol. (S)-Lactate:NAD+ oxidoreductase (EC 1.1.1.27), encoded by (83683_._3_._peg_._225 or 83683_._3_._peg_._460 or 83683_._3_._peg_._619) or (83683_._3_._peg_._225 or 83683_._3_._peg_._460 or 83683_._3_._peg_._619).
- Glyceraldehyde3-phosphate ⇌ Glycerone-phosphate in the cytosol. D-glyceraldehyde-3-phosphate aldose-ketose-isomerase (EC 5.3.1.1), encoded by 83683_._3_._peg_._920.
- H2O + Arbutin-6P → Quinol + beta-D-Glucose 6-phosphate in the cytosol. Arbutin 6-phosphate glucohydrolase (EC 3.2.1.86), encoded by (83683_._3_._peg_._1243 or 83683_._3_._peg_._763) or (83683_._3_._peg_._1243 or 83683_._3_._peg_._763).
- 2-Phospho-D-glycerate ⇌ 3-Phosphoglycerate in the cytosol. 2-Phospho-D-glycerate 2,3-phosphomutase (EC 5.4.2.1, 5.4.2.11, 5.4.2.12), encoded by 83683_._3_._peg_._158 or 83683_._3_._peg_._286.
- NAD + Ethanol ⇌ NADH + H+ + Acetaldehyde in the cytosol. Ethanol:NAD+ oxidoreductase (EC 1.1.1.1, 1.1.1.71), encoded by (83683_._3_._peg_._1152 or 83683_._3_._peg_._1543) or (83683_._3_._peg_._1152 or 83683_._3_._peg_._1543).
- Glucose-1-phosphate ⇌ D-glucose-6-phosphate in the cytosol. alpha-D-Glucose 1-phosphate 1,6-phosphomutase (EC 5.4.2.2, 5.4.2.5), encoded by 83683_._3_._peg_._1344.
- D-Glucose ⇌ beta-D-Glucose in the cytosol. D-glucose 1-epimerase (EC 5.1.3.3), encoded by 83683_._3_._peg_._481.

Genes: 83683_._3_._peg_._1147, 83683_._3_._peg_._759, 83683_._3_._peg_._741, 83683_._3_._peg_._1243, 83683_._3_._peg_._763, 83683_._3_._peg_._922, 83683_._3_._peg_._860, 83683_._3_._peg_._225, 83683_._3_._peg_._460, 83683_._3_._peg_._619, 83683_._3_._peg_._920, 83683_._3_._peg_._921, 83683_._3_._peg_._158, 83683_._3_._peg_._286, 83683_._3_._peg_._1152, 83683_._3_._peg_._1543, 83683_._3_._peg_._1443, 83683_._3_._peg_._601, 83683_._3_._peg_._1344, 83683_._3_._peg_._481